One subsystem of Model Exported from COBRA Toolbox (CarolinSchulte/bacteroid-metabolism), a genome-scale metabolic model of an organism or community that the file does not name: 44 reactions and 51 genes.

- NAD + L-Malate => NADH + CO2 + Pyruvate in the cytosol_0. NAD-dependent malic enzyme (dme) (EC 1.1.1.39), encoded by RL_RS13790. Dme detected in bacteroid proteome
- Pyruvate + TPP + H+ => CO2 + 2-Hydroxyethyl-ThPP in the cytosol_0. pyruvate dehydrogenase complex E1 - thiamine diphosphate acetaldehyde transferase (EC 2.2.1.6), encoded by RL_RS11605 and RL_RS11610. PdhA and PdhB detected in bacteroid proteome; insertions in both genes cause growth defects on minimal media according to Wheatley et al. 2017
- Lipoamide + 2-Hydroxyethyl-ThPP <=> TPP + S-Acetyldihydrolipoamide in the cytosol_0. pyruvate dehydrogenase complex E1 - pyruvate dehydrogenase (EC 1.2.4.1), encoded by RL_RS11605 and RL_RS11610. PdhA and PdhB detected in bacteroid proteome; insertions in both genes cause growth defects on minimal media according to Wheatley et al. 2017
- 2-Oxoglutarate + TPP + H+ => CO2 + 3-Carboxy-1-hydroxypropyl-ThPP in the cytosol_0. 2-oxoglutarate dehydrogenase E1 component - reaction 1 (EC 1.2.4.2), encoded by RL_RS22870. SucA detected in bacteroid proteome; insertions cause growth defects on minimal media according to Wheatley et al. 2017
- Lipoamide + 3-Carboxy-1-hydroxypropyl-ThPP => TPP + S-Succinyldihydrolipoamide in the cytosol_0. 2-oxoglutarate dehydrogenase E1 component - reaction 2 (EC 1.2.4.2), encoded by RL_RS22870. SucA 2-fold increased in abundance in bacteroid proteome; insertions cause growth defects on minimal media according to Wheatley et al. 2017
- Succinyl-CoA + Dihydrolipoamide <=> CoA + S-Succinyldihydrolipoamide in the cytosol_0. 2-oxoglutarate dehydrogenase E2 component (EC 2.3.1.61), encoded by RL_RS22860. SucB detected in bacteroid proteome, gene 4-fold up-regulated; insertions cause growth defects on minimal media according to Wheatley et al. 2017
- Acetyl-CoA + Dihydrolipoamide <=> CoA + S-Acetyldihydrolipoamide in the cytosol_0. pyruvate dehydrogenase complex E2 - dihydrolipoyl transacetylase (EC 2.3.1.12), encoded by RL_RS11615. PdhC detected in bacteroid proteome; insertions cause growth defects on minimal media according to Wheatley et al. 2017
- ATP + Pyruvate + H2CO3 => ADP + Phosphate + Oxaloacetate + H+ in the cytosol_0. pyruvate carboxylase (EC 6.4.1.1), encoded by RL_RS23885. Protein detected in bacteroid proteome; insertions are detrimental to bacteroids according to Wheatley et al. 2020
- ATP + Oxaloacetate => ADP + CO2 + Phosphoenolpyruvate in the cytosol_0. phosphoenolpyruvate carboxykinase (EC 4.1.1.49), encoded by RL_RS00185. PckA detected in bacteroid proteome; insertions detrimental for bacteroids according to Wheatley et al. 2020
- ADP + Phosphoenolpyruvate + H+ => ATP + Pyruvate in the cytosol_0. pyruvate kinase (EC 2.7.1.40), encoded by RL_RS20955. PykA detected in bacteroid proteome; insertions cause growth defects on minimal media according to Wheatley et al. 2017; pyruvate kinase activity detected in R. leguminosarum MNF3841 according to McKay et al. 1988
- 2-Keto-3-deoxy-6-phosphogluconate <=> Pyruvate + Glyceraldehyde3-phosphate in the cytosol_0. 2-dehydro-3-deoxy-D-gluconate-6-phosphate D-glyceraldehyde-3-phosphate-lyase (EC 4.2.1.14), encoded by RL_RS21465. Eda detected in bacteroid proteome
- Glyceraldehyde3-phosphate <=> Glycerone-phosphate in the cytosol_0. triose phosphate isomerase (EC 5.3.1.1), encoded by RL_RS12945 or RL_RS33970. TpiA and TpiA2 detected in bacteroid proteome; insertions in tpiA2 cause growth defects on minimal media according to Wheatley et al. 2017
- D-fructose-1,6-bisphosphate <=> Glycerone-phosphate + Glyceraldehyde3-phosphate in the cytosol_0. fructose bisphosphate aldolase (EC 4.1.2.13), encoded by RL_RS20705 or RL_RS33070. Both proteins detected in bacteroid proteome; RL_RS33070 11-fold up-regulated in transcriptome
- NAD + Phosphate + Glyceraldehyde3-phosphate <=> NADH + H+ + 1,3-Bisphospho-D-glycerate in the cytosol_0. glyceraldehyde 3-phosphate dehydrogenase (EC 1.2.1.12), encoded by RL_RS20675. Gap detected in bacteroid proteome; insertions cause growth defects on minimal media according to Wheatley et al. 2017
- ATP + 3-Phosphoglycerate <=> ADP + 1,3-Bisphospho-D-glycerate in the cytosol_0. phosphoglycerate kinase (EC 2.7.2.3), encoded by RL_RS20700. Pgk detected in bacteroid proteome
- D-fructose-6-phosphate + Glyceraldehyde3-phosphate <=> D-Xylulose5-phosphate + D-Erythrose4-phosphate in the cytosol_0. transketolase - erythrulose-4-phosphate xylulose-5-phosphate (EC 2.2.1.1), encoded by RL_RS20670. CbbT detected in bacteroid proteome; insertions cause growth defects on minimal media according to Wheatley et al. 2017
- D-Ribulose5-phosphate <=> D-Xylulose5-phosphate in the cytosol_0. ribulose-5-phosphate epimerase (EC 5.1.3.1), encoded by RL_RS13395. Rpe detected in bacteroid proteome; insertions cause growth defects on minimal media according to Wheatley et al. 2017
- Glyceraldehyde3-phosphate + Sedoheptulose7-phosphate <=> ribose-5-phosphate + D-Xylulose5-phosphate in the cytosol_0. transketolase - ribose-5-phosphate xylulose-5-phosphate (EC 2.2.1.1), encoded by RL_RS20670. CbbT detected in bacteroid proteome; insertions cause growth defects on minimal media according to Wheatley et al. 2017; RL_RS29670 also annotated with this function, but apparently not essential
- ribose-5-phosphate <=> D-Ribulose5-phosphate in the cytosol_0. ribose-5-phosphate isomerase (EC 5.3.1.6), encoded by RL_RS13935 or RL_RS33975. RpiA and RpiB2 detected in bacteroid proteome; insertions cause growth defects on minimal media according to Wheatley et al. 2017
- Glyceraldehyde3-phosphate + Sedoheptulose7-phosphate <=> D-fructose-6-phosphate + D-Erythrose4-phosphate in the cytosol_0. transaldolase (EC 2.2.1.2), encoded by RL_RS21670. TalB detected in bacteroid proteome; transaldolase activity detected in bacteroids according to McKay et al. 1989
- PPi + D-fructose-6-phosphate <=> Phosphate + H+ + D-fructose-1,6-bisphosphate in the cytosol_0. Pyrophosphate:D-fructose-6-phosphate 1-phosphotransferase (EC 2.7.1.90), encoded by RL_RS17105. Pfp identified in bacteroid proteome
- beta-D-Glucose 6-phosphate <=> D-fructose-6-phosphate in the cytosol_0. glucose-6-phosphate isomerase - reaction 1 (EC 5.3.1.9), encoded by RL_RS02635. Pgi detected in bacteroid proteome; Insertions cause growth defects on minimal media according to Wheatley et al. 2017
- ATP + D-Fructose <=> ADP + H+ + D-fructose-6-phosphate in the cytosol_0. D-fructose 6-phosphotransferase (EC 2.7.1.1), encoded by RL_RS02625 and RL_RS25550. Frk detected in bacteroid proteome; insertions in both genes detrtimental to bacteroids according to Wheatley et al. 2020
- 2-Phospho-D-glycerate <=> H2O + Phosphoenolpyruvate in the cytosol_0. phosphopyruvate hydratase - enolase (EC 4.2.1.11), encoded by RL_RS11595. Eno detected in bacteroid proteome; insertions cause growth defects in minimal media according to Wheatley et al. 2017
- NAD + L-Malate <=> NADH + Oxaloacetate + H+ in the cytosol_0. NAD-dependent malate dehydrogenase (EC 1.1.1.37), encoded by RL_RS22890. Mdh detected in bacteroid proteome; insertions cause growth defects on minimal media according to Wheatley et al. 2017
- H2O + Acetyl-CoA + Oxaloacetate => CoA + H+ + Citrate in the cytosol_0. citrate synthase (EC 2.3.3.1), encoded by RL_RS11570. GltA detected in bacteroid proteome, gene up-regulated in bacteroids; insertions cause growth defects on minimal media according to Wheatley et al. 2017
- Citrate <=> Isocitrate in the cytosol_0. citrate hydroxymutase (EC 4.2.1.3), encoded by RL_RS23365. AcnA detected in bacteroid proteome; gene essential for growth on minimal media according to Wheatley et al. 2017
- NADP + Isocitrate <=> NADPH + H+ + Oxalosuccinate in the cytosol_0. isocitrate dehydrogenase- reaction 1 (EC 1.1.1.42), encoded by RL_RS13585. Icd detected in bacteroid proteome; insertions cause growth defects on complete media according to Wheatley et al. 2020
- H+ + Oxalosuccinate => CO2 + 2-Oxoglutarate in the cytosol_0. isocitrate dehydrogenase- reaction 2 (EC 1.1.1.42), encoded by RL_RS13585. Icd detected in bacteroid proteome; insertions cause growth defects on complete medium according to Wheatley et al. 2020
- NADP + L-Malate => NADPH + CO2 + Pyruvate in the cytosol_0. NADP-dependent malic enzyme (tme) (EC 1.1.1.40), encoded by RL_RS02125. Tme detected in bacteroid proteome
- ATP + CoA + Succinate <=> ADP + Phosphate + Succinyl-CoA in the cytosol_0. succinate-CoA synthetase (EC 6.2.1.5), encoded by RL_RS22875 and RL_RS22885. SucD and SucC detected in proteome; insertions in both genes cause growth defects on minimal media according to Wheatley et al. 2017
- FAD + Succinate <=> Fumarate + FADH2 in the cytosol_0. succinate dehydrogenase (EC 1.3.5.1), encoded by RL_RS22910 and RL_RS22920 and RL_RS22925 and RL_RS22915. SdhA and SdhB detected in bacteroid proteome; insertions in all genes cause growth defects on minimal media according to Wheatley et al. 2017
- L-Malate <=> H2O + Fumarate in the cytosol_0. fumarate hydratase (EC 4.2.1.2), encoded by RL_RS13950 or RL_RS13960. FumA and FumC detected in bacteroid proteome
- Glucose-1-phosphate <=> D-glucose-6-phosphate in the cytosol_0. glucose-1-phosphate phosphomutase (EC 5.4.2.2), encoded by RL_RS21240. Pgm detected in bacteroid proteome; insertions cause growth defects on minimal media according to Wheatley et al. 2017
- NADP + D-glucose-6-phosphate <=> NADPH + H+ + 6-phospho-D-glucono-1-5-lactone in the cytosol_0. glucose-6-phosphate 1-dehydrogenase (EC 1.1.1.49), encoded by RL_RS03945. Zwf1 detected in bacteroid proteome; insertions cause growth defects on minimal media according to Wheatley et al. 2017
- H2O + 6-phospho-D-glucono-1-5-lactone => H+ + 6-Phospho-D-gluconate in the cytosol_0. phosphogluconolactonase (EC 3.1.1.31), encoded by RL_RS03940. Pgl detected in bacteroid proteome; insertions cause growth defects on minimal media according to Wheatley et al. 2017
- NADP + 6-Phospho-D-gluconate => NADPH + CO2 + D-Ribulose5-phosphate in the cytosol_0. 6-Phospho-D-gluconate:NADP+ 2-oxidoreductase (decarboxylating) (EC 1.1.1.44), encoded by RL_RS14495 or RL_RS20625. Gnd and GntZ detected in bacteroid proteome
- 6-Phospho-D-gluconate => H2O + 2-Keto-3-deoxy-6-phosphogluconate in the cytosol_0. phosphogluconate dehydratase (EC 4.2.1.12), encoded by RL_RS03935. Edd detected in bacteroid proteome; insertions cause growth defects on minimal media according to Wheatley et al. 2017
- D-glucose-6-phosphate <=> beta-D-Glucose 6-phosphate in the cytosol_0. glucose-6-phosphate isomerase - reaction 2 (EC 5.1.3.15), encoded by RL_RS02635. Pgi detected in bacteroid proteome; insertions cause growth defects on minimal media according to Wheatley et al. 2017
- ATP + D-Glucose <=> ADP + H+ + D-glucose-6-phosphate in the cytosol_0. D-glucose 6-phosphotransferase (EC 2.7.1.1), encoded by RL_RS00960. Glk detected in bacteroid proteome
- 2-Phospho-D-glycerate <=> 3-Phosphoglycerate in the cytosol_0. phosphoglycerate mutase (EC 5.4.2.11), encoded by RL_RS00945. GpmA detected in bacteroid proteome; insertions cause growth defects on minimal media according to Wheatley et al. 2017
- NAD + Dihydrolipoamide <=> NADH + H+ + Lipoamide in the cytosol_0. pyruvate dehydrogenase complex E3 - dihydrolipoamide dehydrogenase (EC 1.8.1.4), encoded by RL_RS11630. LpdA1 detected in bacteroid proteome; insertions cause growth defects on minimal media according to Wheatley et al. 2017
- NAD + Dihydrolipoamide <=> NADH + H+ + Lipoamide in the cytosol_0. 2-oxoglutarate dehydrogenase E3 component (EC 1.8.1.4), encoded by RL_RS22840. LpdA2 detected in bacteroid proteome; insertions cause growth defects on minimal media according to Wheatley et al. 2017
- H2O + Sucrose => D-Glucose + D-Fructose in the cytosol_0. sucrose hydrolase (EC 3.2.1.48), encoded by RL_RS03920 or RL_RS35695. Both proteins detected in bacteroid proteome

Genes: RL_RS11605, RL_RS11610, RL_RS20955, RL_RS13790, RL_RS02125, RL_RS13585, RL_RS00185, RL_RS22890, RL_RS23885, RL_RS11570, RL_RS22875, RL_RS22885, RL_RS22910, RL_RS22920, RL_RS22925, RL_RS22915, RL_RS22870, RL_RS11595, RL_RS17105, RL_RS03945, RL_RS21240, RL_RS12945, RL_RS33970, RL_RS13935, RL_RS33975, RL_RS20675, RL_RS20670, RL_RS20705, RL_RS33070, RL_RS13950, RL_RS13960, RL_RS23365, RL_RS20700, RL_RS00945, RL_RS14495, RL_RS20625, RL_RS13395, RL_RS11630, RL_RS22840, RL_RS21670, RL_RS03940, RL_RS03935, RL_RS11615, RL_RS22860, RL_RS02635, RL_RS21465, RL_RS03920, RL_RS35695, RL_RS00960, RL_RS02625, RL_RS25550

Subsystem: Central carbon metabolism